Cardiolipin Biosynthesis CL(a-15:0/18:2(9Z,11Z)/i-19:0/24:0) (SMP0323882)

Organism: Mus musculus
Category: Metabolite Pathway / Metabolic

Description
Cardiolipin (CL) is an important component of the inner mitochondrial membrane where it constitutes about 20% of the total lipid composition. It is essential for the optimal function of numerous enzymes that are involved in mitochondrial energy metabolism (Wikipedia). Cardiolipin biosynthesis occurs mainly in the mitochondria, but there also exists an alternative synthesis route for CDP-diacylglycerol that takes place in the endoplasmic reticulum. This second route may supplement this pathway. All membrane-localized enzymes are coloured dark green in the image. First, dihydroxyacetone phosphate (or glycerone phosphate) from glycolysis is used by the cytosolic enzyme glycerol-3-phosphate dehydrogenase [NAD(+)] to synthesize sn-glycerol 3-phosphate. Second, the mitochondrial outer membrane enzyme glycerol-3-phosphate acyltransferase esterifies an acyl-group to the sn-1 position of sn-glycerol 3-phosphate to form 1-acyl-sn-glycerol 3-phosphate (lysophosphatidic acid or LPA). Third, the enzyme 1-acyl-sn-glycerol-3-phosphate acyltransferase converts LPA into phosphatidic acid (PA or 1,2-diacyl-sn-glycerol 3-phosphate) by esterifying an acyl-group to the sn-2 position of the glycerol backbone. PA is then transferred to the inner mitochondrial membrane to continue cardiolipin synthesis. Fourth, magnesium-dependent phosphatidate cytidylyltransferase catalyzes the conversion of PA into CDP-diacylglycerol. Fifth, CDP-diacylglycerol--glycerol-3-phosphate 3-phosphatidyltransferase synthesizes phosphatidylglycerophosphate (PGP). Sixth, phosphatidylglycerophosphatase and protein-tyrosine phosphatase dephosphorylates PGP to form phosphatidylglycerol (PG). Last, cardiolipin synthase catalyzes the synthesis of cardiolipin by transferring a phosphatidyl group from a second CDP-diacylglycerol to PG. It requires a divalent metal cation cofactor.

References
PMID 3027100, PMID 3755721, PMID 3015943, PMID 1721057, PMID 16682971, PMID 16141072